# Porphyrin metabolism - Neisseria meningitidis WUE 2594 (serogroup A)
KEGG pathway nmw00860
Organism: Neisseria meningitidis WUE 2594 (serogroup A) (Prokaryotes > Bacteria > Betaproteobacteria > Neisseria)
Genes are placed on KEGG's reference pathway by orthology. The organism may not use every step.
Class: Metabolism > Metabolism of cofactors and vitamins

## Heme biosynthesis, plants and bacteria, glutamate => heme (module M00121, complete in this genome)
1. L-Glutamate => L-Glutamyl-tRNA(Glu). tRNA(Glu) + L-Glutamate + ATP <=> L-Glutamyl-tRNA(Glu) + Diphosphate + AMP (R05578, EC 6.1.1.17). Catalysed by glutamyl-tRNA synthetase: gltX (NMAA_0003).
2. L-Glutamyl-tRNA(Glu) => (S)-4-Amino-5-oxopentanoate. L-Glutamyl-tRNA(Glu) + NADPH + H+ <=> (S)-4-Amino-5-oxopentanoate + tRNA(Glu) + NADP+ (R04109, EC 1.2.1.70). Catalysed by glutamyl-tRNA reductase: hemA (NMAA_0419).
3. (S)-4-Amino-5-oxopentanoate => 5-Aminolevulinate. 5-Aminolevulinate <=> (S)-4-Amino-5-oxopentanoate (R02272, EC 5.4.3.8). Catalysed by glutamate-1-semialdehyde 2,1-aminomutase: hemL (NMAA_0285).
4. 5-Aminolevulinate => Porphobilinogen. 2 5-Aminolevulinate <=> Porphobilinogen + 2 H2O (R00036, EC 4.2.1.24). Catalysed by porphobilinogen synthase: hemB (NMAA_0631).
5. Porphobilinogen => Hydroxymethylbilane. 4 Porphobilinogen + H2O <=> Hydroxymethylbilane + 4 Ammonia (R00084, EC 2.5.1.61). Catalysed by hydroxymethylbilane synthase: hemC (NMAA_0382).
6. Hydroxymethylbilane => Uroporphyrinogen III. Hydroxymethylbilane <=> Uroporphyrinogen III + H2O (R03165, EC 4.2.1.75). Catalysed by uroporphyrinogen-III synthase: hemD (NMAA_0608).
7. Uroporphyrinogen III => Coproporphyrinogen III. Uroporphyrinogen III <=> Coproporphyrinogen III + 4 CO2 (R03197, EC 4.1.1.37). Catalysed by uroporphyrinogen decarboxylase: hemE (NMAA_0611).
8. Coproporphyrinogen III => Protoporphyrinogen IX. Coproporphyrinogen III + 2 S-Adenosyl-L-methionine <=> Protoporphyrinogen IX + 2 CO2 + 2 L-Methionine + 2 5'-Deoxyadenosine (R06895, EC 1.3.98.3). Catalysed by oxygen-independent coproporphyrinogen III oxidase: hemN (NMAA_1547).
9. Protoporphyrinogen IX => Protoporphyrin. Protoporphyrinogen IX + 3 Acceptor <=> Protoporphyrin + 3 Reduced acceptor (R12605, EC 1.3.99.-). Catalysed by protoporphyrinogen IX oxidase: NMAA_1677.
10. Protoporphyrin => Heme. Protoporphyrin + Fe2+ <=> Heme + 2 H+ (R00310, EC 4.98.1.1). Catalysed by protoporphyrin/coproporphyrin ferrochelatase: hemH (NMAA_0551).

## Siroheme biosynthesis, glutamyl-tRNA => siroheme (module M00846, complete in this genome)
1. L-Glutamyl-tRNA(Glu) => (S)-4-Amino-5-oxopentanoate. Reaction R04109 (hemA), as in step 2 of module M00121.
2. (S)-4-Amino-5-oxopentanoate => 5-Aminolevulinate. Reaction R02272 (hemL), as in step 3 of module M00121.
3. 5-Aminolevulinate => Porphobilinogen. Reaction R00036 (hemB), as in step 4 of module M00121.
4. Porphobilinogen => Hydroxymethylbilane. Reaction R00084 (hemC), as in step 5 of module M00121.
5. Hydroxymethylbilane => Uroporphyrinogen III. Reaction R03165 (hemD), as in step 6 of module M00121.
6. Uroporphyrinogen III => Precorrin 2. 2 S-Adenosyl-L-methionine + Uroporphyrinogen III <=> 2 S-Adenosyl-L-homocysteine + Precorrin 2 (R03194, EC 2.1.1.107). Catalysed by uroporphyrin-III C-methyltransferase / precorrin-2 dehydrogenase / sirohydrochlorin ferrochelatase: cysG (NMAA_0919); uroporphyrin-III C-methyltransferase: NMAA_0609.
7. Precorrin 2 => Sirohydrochlorin. Precorrin 2 + NAD+ <=> Sirohydrochlorin + NADH + H+ (R03947, EC 1.3.1.76). Catalysed by uroporphyrin-III C-methyltransferase / precorrin-2 dehydrogenase / sirohydrochlorin ferrochelatase: cysG.
8. Sirohydrochlorin => Siroheme. Siroheme + 2 H+ <=> Fe2+ + Sirohydrochlorin (R02864, EC 4.99.1.4). Catalysed by uroporphyrin-III C-methyltransferase / precorrin-2 dehydrogenase / sirohydrochlorin ferrochelatase: cysG.

## Further reactions
* Coproporphyrin III => Fe-coproporphyrin III. Fe-coproporphyrin III + 2 H+ <=> Coproporphyrin III + Fe2+ (R11329, EC 4.99.1.9). Catalysed by protoporphyrin/coproporphyrin ferrochelatase: hemH.
* Uroporphyrinogen I => Coproporphyrinogen I. Uroporphyrinogen I <=> Coproporphyrinogen I + 4 CO2 (R04972, EC 4.1.1.37). Catalysed by uroporphyrinogen decarboxylase: hemE.
* Fe2+ => Fe3+. Oxygen + 4 Fe2+ + 4 H+ <=> 4 Fe3+ + 2 H2O (R00078, EC 1.16.3.1). Catalysed by bacterioferritin: bfrB (NMAA_0928), bfrA (NMAA_0929).
* Heme => Biliverdin-IX-delta + Fe2+. Heme + 3 Reduced acceptor + 3 Oxygen <=> Biliverdin-IX-delta + CO + Fe2+ + 3 Acceptor + 3 H2O (R11816, EC 1.14.99.58). Catalysed by heme oxygenase (biliverdin-IX-beta and delta-forming): hemO (NMAA_1385).
* Heme => Biliverdin-IX-beta + Fe2+. Heme + 3 Reduced acceptor + 3 Oxygen <=> Biliverdin-IX-beta + CO + Fe2+ + 3 Acceptor + 3 H2O (R11817, EC 1.14.99.58). Catalysed by heme oxygenase (biliverdin-IX-beta and delta-forming): hemO.

## Modules complete in this genome
* Heme biosynthesis, plants and bacteria, glutamate => heme (M00121)
* Siroheme biosynthesis, glutamyl-tRNA => siroheme (M00846)
